A KEGG organism pathway
Organism: Methanosarcina siciliae HI350 (Prokaryotes > Archaea > Methanobacteriota > Methanosarcina)
Projected from a reference pathway through KEGG orthologs, so not all of it need apply to this organism.

Reactions
beta-Alanine <=> 3-Oxopropanoate. beta-Alanine + 2-Oxoglutarate <=> 3-Oxopropanoate + L-Glutamate (R00908, EC 2.6.1.19). Catalysed by 4-aminobutyrate aminotransferase: MSSIH_2506.
beta-Alanine => D-4'-Phosphopantothenate. ATP + (R)-4-Phosphopantoate + beta-Alanine <=> AMP + Diphosphate + D-4'-Phosphopantothenate (R09379, EC 6.3.2.36). Catalysed by 4-phosphopantoate---beta-alanine ligase: MSSIH_0918.
L-Aspartate => beta-Alanine. L-Aspartate <=> beta-Alanine + CO2 (R00489, EC 4.1.1.11, 4.1.1.15). Catalysed by glutamate decarboxylase: MSSIH_1791; tyrosine decarboxylase / aspartate 1-decarboxylase: MSSIH_3899.

The pathway described above: beta-Alanine metabolism - Methanosarcina siciliae HI350
KEGG pathway msz00410
Class: Metabolism > Metabolism of other amino acids
